# Cardiolipin Biosynthesis CL(20:5(5Z,8Z,11Z,14Z,17Z)/16:1(9Z)/16:0/18:0) (SMP0689174)

Organism: Rattus norvegicus
Category: Metabolite Pathway / Metabolic
Propagated by homology from SMP0236577

## Summary
Cardiolipin (CL) is an important component of the inner mitochondrial membrane where it constitutes about 20% of the total lipid composition. It is essential for the optimal function of numerous enzymes that are involved in mitochondrial energy metabolism (Wikipedia). Cardiolipin biosynthesis occurs mainly in the mitochondria, but there also exists an alternative synthesis route for CDP-diacylglycerol that takes place in the endoplasmic reticulum. This second route may supplement this pathway. All membrane-localized enzymes are coloured dark green in the image. First, dihydroxyacetone phosphate (or glycerone phosphate) from glycolysis is used by the cytosolic enzyme glycerol-3-phosphate dehydrogenase [NAD(+)] to synthesize sn-glycerol 3-phosphate. Second, the mitochondrial outer membrane enzyme glycerol-3-phosphate acyltransferase esterifies an acyl-group to the sn-1 position of sn-glycerol 3-phosphate to form 1-acyl-sn-glycerol 3-phosphate (lysophosphatidic acid or LPA). Third, the enzyme 1-acyl-sn-glycerol-3-phosphate acyltransferase converts LPA into phosphatidic acid (PA or 1,2-diacyl-sn-glycerol 3-phosphate) by esterifying an acyl-group to the sn-2 position of the glycerol backbone. PA is then transferred to the inner mitochondrial membrane to continue cardiolipin synthesis. Fourth, magnesium-dependent phosphatidate cytidylyltransferase catalyzes the conversion of PA into CDP-diacylglycerol. Fifth, CDP-diacylglycerol--glycerol-3-phosphate 3-phosphatidyltransferase synthesizes phosphatidylglycerophosphate (PGP). Sixth, phosphatidylglycerophosphatase and protein-tyrosine phosphatase dephosphorylates PGP to form phosphatidylglycerol (PG). Last, cardiolipin synthase catalyzes the synthesis of cardiolipin by transferring a phosphatidyl group from a second CDP-diacylglycerol to PG. It requires a divalent metal cation cofactor.

## References
PMID 15057822, PMID 22673903, PMID 15489334, PMID 15632090